One subsystem of Path2Models BMID000000140735, a genome-scale metabolic model of Alicyclobacillus acidocaldarius subsp. acidocaldarius (strain ATCC 27009 / DSM 446 / 104-1A): 3 reactions and 1 gene.
The model assigns no subsystems; reactions are grouped by the KEGG pathway of their KEGG reaction, so a group may be only a fragment of its pathway. Arrows are two-way because the pipeline did not curate directions.

1. R05657, EC 2.1.1.-
   1-phenanthrol + CH3-R ⇌ L-argininium(1+) + 1-methoxyphenanthrene  (intracellular)
   Genes: Aaci_0690
   KEGG R05657

2. R09180, EC 2.1.1.-
   CH3-R + 1-Hydroxy-6-methoxypyrene ⇌ 1,6-Dimethoxypyrene + L-argininium(1+)  (intracellular)
   Genes: Aaci_0690
   KEGG R09180

3. R09177, EC 2.1.1.-
   H(+) + S-adenosyl-L-homocysteine + 1-Methoxypyrene ⇌ S-adenosyl-L-methionine + 1-Hydroxypyrene  (intracellular)
   Genes: Aaci_0690
   KEGG R09177

Subsystem: Polycyclic aromatic hydrocarbon degradation